Inositol phosphate metabolism in an organism or community that the file does not name
Subsystem of SRR9275266.asm1 (Gibbons-Lab/2021_microbiome_course_data), a genome-scale metabolic model of an organism or community that the file does not name. It holds 3 reactions and 4 genes.
The model file names no subsystems; reactions are grouped by the subsystem or pathway that their identifiers have in BiGG, VMH, KEGG or MetaCyc, so a group may be only a fragment of its pathway.

- D-Glucose 6-phosphate -> 1D-myo-Inositol 1-phosphate in the cytosol. Myo Inositol 1 phosphate synthase (EC 5.5.1.4), encoded by k79_267_47.
- D-Glucose 6-phosphate <-> 1D-myo-Inositol 3-phosphate in the cytosol. 1D-myo-inositol-3-phosphate lyase (isomerizing) (EC 5.5.1.4), encoded by k79_267_47.
- H2O + 1D-myo-Inositol 3-phosphate -> Myo-Inositol + Phosphate in the cytosol. 1D-myo-Inositol 3-phosphate phosphohydrolase (EC 3.1.3.25), encoded by k79_210_8 or k79_291_3 or k79_96_3.

Genes: k79_267_47, k79_210_8, k79_291_3, k79_96_3